Cysteine and methionine metabolism in an organism or community that the file does not name
Subsystem of HOT1A3_Genbank_annotations_parsed_by_Pathway_Tools_gapfill_model_SEED_model (wosnat/HOT1A3-model), a genome-scale metabolic model of an organism or community that the file does not name. It holds 12 reactions and 13 genes.
The model file names no subsystems; reactions are grouped by the subsystem or pathway that their identifiers have in BiGG, VMH, KEGG or MetaCyc, so a group may be only a fragment of its pathway.

1. acetyl CoA L serine O acetyltransferase, EC 2.3.1.30
   Acetyl-CoA + L-Serine => CoA + O-Acetyl-L-serine  (cytosol_0)
   Genes: ACZ81_RS13555 or ACZ81_RS00810

2. O3 acetyl L serine hydrogen sulfide 2 amino 2 carboxyethyltransferase, EC 2.5.1.47, 2.5.1.65
   H2S + O-Acetyl-L-serine => Acetate + L-Cysteine  (cytosol_0)
   Genes: ACZ81_RS10910

3. Methylthioadenosine methylthioribohydrolase, EC 3.2.2.16, 3.2.2.9
   H2O + 5-Methylthioadenosine <=> Adenine + 5-Methylthio-D-ribose  (cytosol_0)
   Genes: ACZ81_RS15365 or ACZ81_RS11780 or ACZ81_RS18800

4. S-Adenosyl-L-homocysteine homocysteinylribohydrolase, EC 3.2.2.9
   H2O + S-Adenosyl-homocysteine <=> Adenine + S-Ribosylhomocysteine  (cytosol_0)
   Genes: ACZ81_RS18800 or ACZ81_RS15365 or ACZ81_RS11780

5. Acetyl-CoA:L-homoserine O-acetyltransferase, EC 2.3.1.31
   Acetyl-CoA + L-Homoserine => CoA + O-Acetyl-L-homoserine  (cytosol_0)
   Genes: ACZ81_RS07015

6. L-Serine hydro-lyase (deaminating), EC 4.3.1.17
   L-Serine <=> H2O + Dehydroalanine  (cytosol_0)
   Genes: ACZ81_RS16490 or ACZ81_RS10115

7. S-Adenosyl-L-homocysteine hydrolase, EC 3.3.1.1
   H2O + S-Adenosyl-homocysteine <=> Homocysteine + Adenosine  (cytosol_0)
   Genes: ACZ81_RS15875

8. 5 Methyltetrahydropteroyltri L glutamate L homocysteine S methyltransferase, EC 2.1.1.14
   Homocysteine + 5-Methyltetrahydropteroyltri-L-glutamate => Tetrahydropteroyltri-L-glutamate + L-Methionine  (cytosol_0)
   Genes: unknown gene

9. ATP L methionine S adenosyltransferase, EC 2.5.1.6
   H2O + ATP + L-Methionine => Phosphate + PPi + S-Adenosyl-L-methionine + H+  (cytosol_0)
   Genes: ACZ81_RS03930

10. Succinyl-CoA:L-homoserine O-succinyltransferase, EC 2.3.1.46
   Succinyl-CoA + L-Homoserine => CoA + O-Succinyl-L-homoserine  (cytosol_0)
   Genes: ACZ81_RS05305

11. O4 succinyl L homoserine hydrogen sulfide S 3 amino 3 carboxypropyltransferase, EC 2.5.1.-, 2.5.1.48
   H2S + O-Succinyl-L-homoserine => Succinate + Homocysteine  (cytosol_0)
   Genes: unknown gene

12. L-Cysteate:2-oxoglutarate aminotransferase, EC 2.6.1.1
   2-Oxoglutarate + L-Cysteate <=> L-Glutamate + 3-Sulfopyruvate  (cytosol_0)
   Genes: ACZ81_RS11065